One subsystem of Lahtvee2016 - Automatically generated model for S. cerevisiae - etoh40_1 (BioModels MODEL1511100003), a genome-scale metabolic model of Saccharomyces cerevisiae: 93 reactions.

reaction | equation | compartment | EC | gene rule | PMID
Acetate transporter | acetate [extracellular] + H(+) [extracellular] <-> acetate [cytosol] | several | - | - | -
General amino acid permease AGP1 | L-glutamate [extracellular] <-> L-glutamate [cytosol] | several | - | - | -
General amino acid permease AGP1 | L-tyrosine [extracellular] + H(+) [extracellular] <-> L-tyrosine [cytosol] | several | - | - | -
General amino acid permease AGP1 | L-valine [extracellular] + H(+) [extracellular] <-> L-valine [cytosol] | several | - | - | -
General amino acid permease AGP1 | L-serine [extracellular] + H(+) [extracellular] <-> L-serine [cytosol] | several | - | - | -
General amino acid permease AGP1 | L-threonine [extracellular] + H(+) [extracellular] <-> L-threonine [cytosol] | several | - | - | -
General amino acid permease AGP1 | L-alanine [extracellular] + H(+) [extracellular] <-> L-alanine [cytosol] | several | - | - | -
General amino acid permease AGP1 | L-asparagine [extracellular] + H(+) [extracellular] <-> L-asparagine [cytosol] | several | - | - | -
General amino acid permease AGP1 | L-glutamine [extracellular] + H(+) [extracellular] <-> L-glutamine [cytosol] | several | - | - | -
General amino acid permease AGP1 | L-histidine [extracellular] + H(+) [extracellular] <-> L-histidine [cytosol] | several | - | - | -
General amino acid permease AGP1 | L-isoleucine [extracellular] + H(+) [extracellular] <-> L-isoleucine [cytosol] | several | - | - | -
General amino acid permease AGP1 | L-leucine [extracellular] + H(+) [extracellular] <-> L-leucine [cytosol] | several | - | - | -
General amino acid permease AGP1 | L-methionine [extracellular] + H(+) [extracellular] <-> L-methionine [cytosol] | several | - | - | -
General amino acid permease AGP1 | L-phenylalanine [extracellular] + H(+) [extracellular] <-> L-phenylalanine [cytosol] | several | - | - | -
General amino acid permease AGP3 | L-aspartate [extracellular] + H(+) [extracellular] <-> L-aspartate [cytosol] | several | - | - | -
Basic amino-acid permease | L-arginine [extracellular] + H(+) [extracellular] <-> L-arginine [cytosol] | several | - | - | -
Leu/Val/Ile amino-acid permease | L-cysteine [extracellular] + H(+) [extracellular] <-> L-cysteine [cytosol] | several | - | - | -
Leu/Val/Ile amino-acid permease | L-tryptophan [extracellular] + H(+) [extracellular] <-> L-tryptophan [cytosol] | several | - | - | -
Arginine permease | L-ornithine [extracellular] + H(+) [extracellular] <-> L-ornithine [cytosol] | several | - | - | -
Allantoate permease | allantoate [extracellular] -> allantoate [cytosol] | several | - | - | -
Dicarboxylic amino acid permease | glycine [extracellular] + H(+) [extracellular] <-> glycine [cytosol] | several | - | - | -
Urea active transporter | urea [extracellular] + 2 H(+) [extracellular] <-> urea [cytosol] | several | - | - | -
Purine-cytosine permease FCY2 | cytosine [extracellular] + H(+) [extracellular] -> cytosine [cytosol] | several | - | - | -
Purine-cytosine permease FCY2 | adenine [extracellular] + H(+) [extracellular] -> adenine [cytosol] | several | - | - | -
Purine-cytosine permease FCY2 | guanine [extracellular] + H(+) [extracellular] <-> guanine [cytosol] | several | - | - | -
Glycerol uptake/efflux facilitator protein | glycerol [extracellular] <-> glycerol [cytosol] | several | - | - | -
Uridine permease | uridine [extracellular] + H(+) [extracellular] -> uridine [cytosol] | several | - | - | -
Galactose transporter | alpha-D-glucose [extracellular] -> alpha-D-glucose [cytosol] | several | - | - | -
Galactose transporter | D-galactose [extracellular] -> D-galactose [cytosol] | several | - | - | -
General amino-acid permease GAP1 | L-proline [extracellular] + H(+) [extracellular] <-> L-proline [cytosol] | several | - | - | -
General amino-acid permease GAP1 | L-lysine [extracellular] + H(+) [extracellular] <-> L-lysine [cytosol] | several | - | - | -
Glycerophosphoinositol plasma membrane permease | glycerophosphatidylcholine [extracellular] <-> glycerophosphatidylcholine [cytosol] | several | - | - | -
Choline transport protein | choline [extracellular] + H(+) [extracellular] -> choline [cytosol] | several | - | - | -
Low-affinity glucose transporter HXT1 | D-fructose [extracellular] -> D-fructose [cytosol] | several | - | - | -
Low-affinity glucose transporter HXT1 | alpha-D-mannose [extracellular] -> alpha-D-mannose [cytosol] | several | - | - | -
Myo-inositol transporter 1 | myo-inositol [extracellular] + H(+) [extracellular] -> myo-inositol [cytosol] | several | - | - | -
Carboxylic acid transporter protein homolog | (R)-lactate [extracellular] + H(+) [extracellular] <-> (R)-lactate [cytosol] | several | - | - | -
Carboxylic acid transporter protein homolog | pyruvate [extracellular] + H(+) [extracellular] <-> pyruvate [cytosol] | several | - | - | -
General alpha-glucoside permease | maltose [extracellular] + H(+) [extracellular] -> maltose [cytosol] | several | - | - | -
Maltose permease MAL31 | malate [extracellular] + H(+) [extracellular] <-> malate [cytosol] | several | - | - | -
a-ketoglutarate/malate translocator, extracellular | malate [extracellular] + 2-oxoglutarate [cytosol] <-> malate [cytosol] + 2-oxoglutarate [extracellular] | several | - | - | -
Transport of a-ketoglutarate, extracellular | 2-oxoglutarate [extracellular] + H(+) [extracellular] <-> 2-oxoglutarate [cytosol] | several | - | - | -
Ammonium transporter MEP1 | NH3 [extracellular] <-> NH3 [cytosol] | several | - | - | -
Inorganic phosphate transporter | phosphate [extracellular] + H(+) [extracellular] <-> phosphate [cytosol] | several | - | - | -
Plasma membrane ATPase 1 | ATP [cytosol] + H2O [cytosol] -> ADP [cytosol] + phosphate [cytosol] + H(+) [extracellular] | several | 3.6.3.6 | - | -
Proline-specific permease | gamma-aminobutyrate [extracellular] + H(+) [extracellular] -> gamma-aminobutyrate [cytosol] | several | - | - | -
S-adenosylmethionine permease SAM3 | S-adenosyl-L-methionine [extracellular] + H(+) [extracellular] -> S-adenosyl-L-methionine [cytosol] | several | - | - | -
Sulfate permease 1 | sulfate [extracellular] -> sulfate [cytosol] | several | - | - | -
Transport of melibiose, extracellular | melibiose [extracellular] + H(+) [extracellular] -> melibiose [cytosol] | several | - | - | -
Transport of ribose, extracellular | D-ribose [extracellular] + H(+) [extracellular] -> D-ribose [cytosol] | several | - | - | -
Transport of trehalose, extracellular | alpha,alpha-trehalose [extracellular] + H(+) [extracellular] -> alpha,alpha-trehalose [cytosol] | several | - | - | -
Transport of D-xylose, extracellular | D-xylose [extracellular] <-> D-xylose [cytosol] | several | - | - | -
Transport of putrescine, extracellular | putrescine [extracellular] + H(+) [extracellular] -> putrescine [cytosol] | several | - | - | -
Transport of spermidine, extracellular | spermidine [extracellular] + H(+) [extracellular] -> spermidine [cytosol] | several | - | - | -
Transport of adenosine, extracellular | adenosine [extracellular] + H(+) [extracellular] -> adenosine [cytosol] | several | - | - | -
Transport of guanosine, extracellular | guanosine [extracellular] + H(+) [extracellular] -> guanosine [cytosol] | several | - | - | -
Transport of cytidine, extracellular | cytidine [extracellular] + H(+) [extracellular] -> cytidine [cytosol] | several | - | - | -
Transport of inosine, extracellular | inosine [extracellular] + H(+) [extracellular] -> inosine [cytosol] | several | - | - | -
Transport of xanthosine, extracellular | xanthosine [extracellular] + H(+) [extracellular] -> xanthosine [cytosol] | several | - | - | -
Transport of thymidine, extracellular | thymidine [extracellular] + H(+) [extracellular] -> thymidine [cytosol] | several | - | - | -
Transport of deoxyinosine, extracellular | deoxyinosine [extracellular] + H(+) [extracellular] -> deoxyinosine [cytosol] | several | - | - | -
Transport of deoxyguanosine, extracellular | deoxyguanosine [extracellular] + H(+) [extracellular] -> deoxyguanosine [cytosol] | several | - | - | -
Transport of deoxyadenosine, extracellular | deoxyadenosine [extracellular] + H(+) [extracellular] -> deoxyadenosine [cytosol] | several | - | - | -
Transport of deoxycytidine, extracellular | deoxycytidine [extracellular] + H(+) [extracellular] -> deoxycytidine [cytosol] | several | - | - | -
Transport of deoxyuridine, extracellular | deoxyuridine [extracellular] + H(+) [extracellular] -> deoxyuridine [cytosol] | several | - | - | -
Transport of hypoxanthine, extracellular | hypoxanthine [extracellular] + H(+) [extracellular] <-> hypoxanthine [cytosol] | several | - | - | -
Transport of xanthine, extracellular | xanthine [extracellular] <-> xanthine [cytosol] | several | - | - | -
Transport of formate, extracellular | formate [extracellular] <-> formate [cytosol] | several | - | - | -
Transport of ethanol, extracellular | ethanol [extracellular] <-> ethanol [cytosol] | several | - | - | -
Transport of succinate, extracellular | succinate [extracellular] + H(+) [extracellular] <-> succinate [cytosol] | several | - | - | -
Transport of citrate, extracellular | citrate [extracellular] + H(+) [extracellular] <-> citrate [cytosol] | several | - | - | -
Transport of dicarboxylates, extracellular | fumarate [extracellular] + H(+) [extracellular] <-> fumarate [cytosol] | several | - | - | -
Transport of fatty acids, extracellular | myristic acid [extracellular] -> myristic acid [cytosol] | several | - | - | -
Transport of fatty acids, extracellular | tetradecanoyl-9-ene acid [extracellular] -> tetradecanoyl-9-ene acid [cytosol] | several | - | - | -
Transport of fatty acids, extracellular | palmitic acid [extracellular] -> palmitic acid [cytosol] | several | - | - | -
Transport of fatty acids, extracellular | hexadecanoyl-9-ene acid [extracellular] -> hexadecanoyl-9-ene acid [cytosol] | several | - | - | -
Transport of fatty acids, extracellular | stearic acid [extracellular] -> stearic acid [cytosol] | several | - | - | -
Transport of fatty acids, extracellular | octadecanoyl-9-ene acid [extracellular] -> oleic acid [cytosol] | several | - | - | -
ATP drain flux for constant maintanence requirements | ATP + H2O -> ADP + phosphate | cytosol | - | - | -
Transport of acetaldehyde, extracellular | acetaldehyde [extracellular] <-> acetaldehyde [cytosol] | several | - | - | -
Transport of adenosine 3',5'-bisphosphate, extracellular | adenosine 3',5'-bisphosphate [extracellular] <-> adenosine 3',5'-bisphosphate [cytosol] | several | - | - | -
Transport of dTTP, extracellular | dTTP [extracellular] <-> dTTP [cytosol] | several | - | - | -
Transport of thymine, extracellular | thymine [extracellular] <-> thymine [cytosol] + H(+) [extracellular] | several | - | - | -
Transport of D-glucosamine 6-phosphate, extracellular | D-glucosamine 6-phosphate [extracellular] <-> D-glucosamine 6-phosphate [cytosol] | several | - | - | -
Transport of 8-amino-7-oxononanoate, extracellular | 8-amino-7-oxononanoate [extracellular] + H(+) [extracellular] <-> 8-amino-7-oxononanoate [cytosol] | several | - | - | -
Transport of 7,8-diaminononanoate, extracellular | 7,8-diaminononanoate [extracellular] + H(+) [extracellular] <-> 7,8-diaminononanoate [cytosol] | several | - | - | -
Transport of oxygen, extracellular | O2 [extracellular] <-> O2 [cytosol] | several | - | - | -
Transport of carbon dioxide, extracellular | CO2 [extracellular] <-> CO2 [cytosol] | several | - | - | -
Fatty acid permease | lauric acid [extracellular] -> lauric acid [cytosol] | several | - | - | -
H(+)/biotin symporter | biotin [extracellular] + H(+) [extracellular] <-> biotin [cytosol] | several | - | - | -
Transport of H2O, extracellular | H2O [extracellular] <-> H2O [cytosol] | several | - | - | -
Thiamine transporter | thiamin [extracellular] + H(+) [extracellular] -> thiamin [cytosol] | several | - | - | -
Transport of riboflavin, extracellular | riboflavin [extracellular] + H(+) [extracellular] -> riboflavin [cytosol] | several | - | - | -

Subsystem: Transport, extracellular